One subsystem of AGORA2 Salmonella enterica subsp enterica serovar Agona str 07 O 05, a genome-scale metabolic model of Salmonella enterica subsp enterica serovar Agona str 07 O 05, version 2.01: 19 reactions and 28 genes.

1. ATP phosphoribosyltransferase, EC 2.4.2.17
   ATP + 5-Phospho-alpha-D-ribose 1-diphosphate => Diphosphate + 1-(5-Phosphoribosyl)-ATP  (cytosol)
   Genes: 1265611.3.3087_1.peg
   MetaNetX MNXR68424

2. phosphoribosyl-ATP pyrophosphatase, EC 3.6.1.31
   Water + 1-(5-Phosphoribosyl)-ATP => proton + Diphosphate + 1-(5-Phosphoribosyl)-AMP  (cytosol)
   Genes: 1265611.3.3080_5_4.peg
   MetaNetX MNXR4426

3. phosphoribosyl-AMP cyclohydrolase, EC 3.5.4.19
   Water + 1-(5-Phosphoribosyl)-AMP => 1-(5-Phosphoribosyl)-5-[(5-phosphoribosylamino)methylideneamino]imidazole-4-carboxamide  (cytosol)
   Genes: 1265611.3.3080_5_4.peg
   MetaNetX MNXR4424

4. 1-(5-phosphoribosyl)-5-[(5-phosphoribosylamino)methylideneamino)imidazole-4-carboxamide isomerase, EC 5.3.1.16
   1-(5-Phosphoribosyl)-5-[(5-phosphoribosylamino)methylideneamino]imidazole-4-carboxamide <=> 5-[(5-phospho-1-deoxyribulos-1-ylamino)methylideneamino]-1-(5-phosphoribosyl)imidazole-4-carboxamide  (cytosol)
   Genes: 1265611.3.3082_6.peg
   MetaNetX MNXR4439

5. Imidazole-glycerol-3-phosphate synthase, EC 2.4.2.-
   L-glutamine + 5-[(5-phospho-1-deoxyribulos-1-ylamino)methylideneamino]-1-(5-phosphoribosyl)imidazole-4-carboxamide => 5-Amino-1-(5-Phospho-D-ribosyl)imidazole-4-carboxamide + D-erythro-1-(Imidazol-4-yl)glycerol 3-phosphate + L-glutamate + proton  (cytosol)
   Genes: 1265611.3.3083_7.peg
   MetaNetX MNXR31741

6. imidazoleglycerol-phosphate dehydratase, EC 4.2.1.19
   D-erythro-1-(Imidazol-4-yl)glycerol 3-phosphate => Water + 3-(Imidazol-4-yl)-2-oxopropyl phosphate  (cytosol)
   Genes: 1265611.3.3084_11_8.peg
   MetaNetX MNXR3090

7. Histidinol-phosphate aminotransferase (EC 2.6.1.9)
   2-Oxoglutarate + L-Histidinol phosphate <=> L-glutamate + 3-(Imidazol-4-yl)-2-oxopropyl phosphate  (cytosol)
   Genes: 1265611.3.3085_9.peg
   MetaNetX MNXR31722

8. histidinol-phosphatase, EC 3.1.3.15
   Water + L-Histidinol phosphate => L-Histidinol + hydrogenphosphate  (cytosol)
   Genes: 1265611.3.3084_11_8.peg
   MetaNetX MNXR2969

9. histidinol dehydrogenase, EC 1.1.1.23
   Water + L-Histidinol + 2 Nicotinamide adenine dinucleotide => 3 proton + L-histidine + 2 Nicotinamide adenine dinucleotide - reduced  (cytosol)
   Genes: 1265611.3.3086_15.peg
   MetaNetX MNXR2968

10. Histidase, EC 4.3.1.3
   L-histidine => Ammonium + Urocanate  (cytosol)
   Genes: SA07_RS26350 or WP_001095229.1
   MetaNetX MNXR83116

11. Urocanase, EC 4.2.1.49
   Water + Urocanate => 4-Imidazolone-5-propanoate  (cytosol)
   Genes: WP_001115217.1 or SA07_RS26355
   KEGG R02914; MetaNetX MNXR105150

12. Imidazolonepropionase, EC 3.5.2.7
   4-Imidazolone-5-propanoate + Water => N-Formimidoyl-L-glutamate + proton  (cytosol)
   Genes: (WP_001249477.1 or SA07_RS26370) or WP_071596686.1
   Rhea 23663; KEGG R02288; MetaNetX MNXR100896

13. formimidoylglutamase, EC 3.5.3.8
   N-Formimidoyl-L-glutamate + Water + proton => Formamide + L-glutamate  (cytosol)
   Genes: SA07_RS26365 or SA07_RS29180
   MetaNetX MNXR33152

14. Histidine Decarboxylase, EC 4.1.1.22, 4.1.1.28
   proton + L-histidine => Carbon dioxide + Histamine  (cytosol)
   Genes: SA07_RS22135 or WP_001005548.1
   Rhea 20843; KEGG R01167; MetaNetX MNXR100581

15. L-histidinol:NAD+ oxidoreductase
   L-Histidinol + Nicotinamide adenine dinucleotide <=> proton + L-Histidinal + Nicotinamide adenine dinucleotide - reduced  (cytosol)
   Genes: (WP_000009622.1 or SA07_RS21125) or (SA07_RS21125 or WP_000009622.1)
   MetaNetX MNXR58251

16. L-histidinal:NAD+ oxidoreductase
   Water + L-Histidinal + Nicotinamide adenine dinucleotide => 2 proton + L-histidine + Nicotinamide adenine dinucleotide - reduced  (cytosol)
   Genes: (SA07_RS21125 or WP_000009622.1) or (WP_000009622.1 or SA07_RS21125)
   MetaNetX MNXR59227

17. Imidazole Acetaldeyde Dehydrogenase, EC 1.2.1.3
   Water + imidazole-4-acetaldehyde + Nicotinamide adenine dinucleotide => 2 proton + imidazol-4-ylacetate + Nicotinamide adenine dinucleotide - reduced  (cytosol)
   Genes: WP_000153505.1 or WP_000985847.1 or WP_001075642.1 or WP_001097674.1 or SA07_RS24800 or WP_000183988.1
   Rhea 31062; KEGG R04065; MetaNetX MNXR95745

18. iad[c] amidohydrolase, EC 3.5.1.4
   Water + Indole-3-acetamide => indole-3-acetate + Ammonium  (cytosol)
   Genes: SA07_RS26060
   MetaNetX MNXR81679

19. N-Formyl-L-aspartate amidohydrolase
   Water + N-Formyl-L-aspartate <=> L-aspartate + Formate  (cytosol)
   Genes: SA07_RS20080

Genes: 1265611.3.3087_1.peg, SA07_RS26365, SA07_RS29180, SA07_RS26350, WP_001095229.1, SA07_RS22135, WP_001005548.1, 1265611.3.3086_15.peg, WP_000009622.1, SA07_RS21125, 1265611.3.3084_11_8.peg, 1265611.3.3085_9.peg, 1265611.3.3083_7.peg, WP_000153505.1, WP_000985847.1, WP_001075642.1, WP_001097674.1, SA07_RS24800, WP_000183988.1, SA07_RS26060, WP_001249477.1, SA07_RS26370, WP_071596686.1, SA07_RS20080, 1265611.3.3080_5_4.peg, 1265611.3.3082_6.peg, WP_001115217.1, SA07_RS26355

Subsystem: Histidine metabolism